Glycerophospholipid metabolism in Latilactobacillus sakei
Subsystem of Latilactobacillus_sakei_ELA214064__testmultiplegenomes_RAST_fbamodel_SEED_model (TheMEMOLab/SalmonMicrobialGenomeAtlas_SMGA), a genome-scale metabolic model of Latilactobacillus sakei. It holds 6 reactions and 6 genes.
The model file names no subsystems; reactions are grouped by the subsystem or pathway that their identifiers have in BiGG, VMH, KEGG or MetaCyc, so a group may be only a fragment of its pathway.

1. sn-Glycero-3-phosphocholine glycerophosphohydrolase, EC 3.1.4.2, 3.1.4.46
   H2O + Glycerophosphocholine -> H+ + Glycerol-3-phosphate + Choline  (cytosol_0)
   Genes: Latilactobacillus_sakei_ELA214064__testmultiplegenomes.RAST.CDS.1085 or Latilactobacillus_sakei_ELA214064__testmultiplegenomes.RAST.CDS.1267 or Latilactobacillus_sakei_ELA214064__testmultiplegenomes.RAST.CDS.1919

2. sn-Glycerol-3-phosphate:NADP+ 2-oxidoreductase, EC 1.1.1.94
   NADP + Glycerol-3-phosphate <-> NADPH + H+ + Glycerone-phosphate  (cytosol_0)
   Genes: Latilactobacillus_sakei_ELA214064__testmultiplegenomes.RAST.CDS.1616

3. sn-Glycerol-3-phosphate:NAD+ 2-oxidoreductase, EC 1.1.1.8, 1.1.1.94
   NAD + Glycerol-3-phosphate <-> NADH + H+ + Glycerone-phosphate  (cytosol_0)
   Genes: Latilactobacillus_sakei_ELA214064__testmultiplegenomes.RAST.CDS.1616

4. sn-Glycerol-3-phosphate:(acceptor) 2-oxidoreductase, EC 1.1.5.3, 1.1.99.5
   FAD + H+ + Glycerol-3-phosphate <-> Glycerone-phosphate + FADH2  (cytosol_0)
   Genes: Latilactobacillus_sakei_ELA214064__testmultiplegenomes.RAST.CDS.982

5. CTP:sn-glycerol-3-phosphate cytidylyltransferase, EC 2.7.7.39
   CTP + Glycerol-3-phosphate -> PPi + CDPglycerol  (cytosol_0)
   Genes: Latilactobacillus_sakei_ELA214064__testmultiplegenomes.RAST.CDS.38

6. sn-Glycero-3-phosphoethanolamine glycerophosphohydrolase, EC 3.1.4.2, 3.1.4.46
   H2O + Glycerophosphoethanolamine -> H+ + Glycerol-3-phosphate + Aminoethanol  (cytosol_0)
   Genes: Latilactobacillus_sakei_ELA214064__testmultiplegenomes.RAST.CDS.1267 or Latilactobacillus_sakei_ELA214064__testmultiplegenomes.RAST.CDS.1085 or Latilactobacillus_sakei_ELA214064__testmultiplegenomes.RAST.CDS.1919

Genes: Latilactobacillus_sakei_ELA214064__testmultiplegenomes.RAST.CDS.1616, Latilactobacillus_sakei_ELA214064__testmultiplegenomes.RAST.CDS.982, Latilactobacillus_sakei_ELA214064__testmultiplegenomes.RAST.CDS.1085, Latilactobacillus_sakei_ELA214064__testmultiplegenomes.RAST.CDS.1267, Latilactobacillus_sakei_ELA214064__testmultiplegenomes.RAST.CDS.1919, Latilactobacillus_sakei_ELA214064__testmultiplegenomes.RAST.CDS.38